One subsystem of agita_genomic (mishakula-group/Dechloromonas_agitata_GSM), a genome-scale metabolic model of an organism or community that the file does not name: 3 reactions and 4 genes.
The model file names no subsystems; reactions are grouped by the subsystem or pathway that their identifiers have in BiGG, VMH, KEGG or MetaCyc, so a group may be only a fragment of its pathway.

1. (R)-S-Lactoylglutathione hydrolase, EC 3.1.2.6, 3.1.2.8
   H2O-c0 + (R)-S-Lactoylglutathione-c0 -> GSH-c0 + H+-c0 + D-Lactate-c0  (cytosol)
   Genes: NZ_KI912532_1_1889947_1890579 or NZ_KI912532_1_2305066_2305818

2. (R)-Lactaldehyde:NAD+ oxidoreductase, EC 1.1.1.21, 1.1.1.139
   D-Lactaldehyde-c0 + NAD-c0 <-> H+-c0 + 2-Oxopropanal-c0 + NADH-c0  (cytosol)
   Genes: NZ_KI912532_1_2258826_2259962

3. aminoacetone:oxygen oxidoreductase(deaminating), EC 1.4.3.4, 1.4.3.9
   Aminoacetone-c0 + H2O-c0 + O2-c0 -> H2O2-c0 + 2-Oxopropanal-c0 + NH3-c0  (cytosol)
   Genes: NZ_KI912532_1_389072_387834

Genes: NZ_KI912532_1_1889947_1890579, NZ_KI912532_1_2305066_2305818, NZ_KI912532_1_2258826_2259962, NZ_KI912532_1_389072_387834

Subsystem: Methylglyoxal Metabolism